Pantothenate and CoA biosynthesis in Sulfurimonas denitrificans DSM 1251
Subsystem of KBase model GCF_000012965.1, a genome-scale metabolic model of Sulfurimonas denitrificans DSM 1251. It holds 11 reactions and 8 genes.
The model file names no subsystems; reactions are grouped by the subsystem or pathway that their identifiers have in BiGG, VMH, KEGG or MetaCyc, so a group may be only a fragment of its pathway.

reaction | equation | compartment | EC | gene rule | PMID
CoA:apo-[acyl-carrier-protein] pantetheinephosphotransferase | CoA + apo-ACP <=> Adenosine 3-5-bisphosphate + ACP | cytosol | 2.7.8.-, 2.7.8.7 | SUDEN_RS04420 | -
ATP:pantothenate 4'-phosphotransferase | ATP + PAN <=> ADP + H+ + 4-phosphopantothenate | cytosol | 2.7.1.33 | SUDEN_RS04665 | -
(R)-4'-Phosphopantothenate:L-cysteine ligase | CTP + L-Cysteine + 4-phosphopantothenate <=> PPi + CMP + 2 H+ + (R)-4'-Phosphopantothenoyl-L-cysteine | cytosol | 6.3.2.5 | SUDEN_RS05245 | -
N-[(R)-4'-Phosphopantothenoyl]-L-cysteine carboxy-lyase | H+ + (R)-4'-Phosphopantothenoyl-L-cysteine => CO2 + Phosphopantetheine | cytosol | 4.1.1.36 | SUDEN_RS05245 | -
ATP:pantetheine-4'-phosphate adenylyltransferase | ATP + Phosphopantetheine <=> PPi + Dephospho-CoA | cytosol | 2.7.7.3 | SUDEN_RS05900 | -
ATP:dephospho-CoA 3'-phosphotransferase | ATP + Dephospho-CoA => ADP + CoA + H+ | cytosol | 2.7.1.24 | SUDEN_RS10620 | -
(R)-4'-Phosphopantothenate:L-cysteine ligase | ATP + L-Cysteine + 4-phosphopantothenate => PPi + AMP + 2 H+ + (R)-4'-Phosphopantothenoyl-L-cysteine | cytosol | 6.3.2.5, 6.3.2.51 | SUDEN_RS05245 | -
(R)-Pantoate:NADP+ 2-oxidoreductase | NADP + Pantoate <=> NADPH + H+ + 2-Dehydropantoate | cytosol | 1.1.1.169 | SUDEN_RS02820 | -
5,10-Methylenetetrahydrofolate:3-methyl-2-oxobutanoate hydroxymethyltransferase | H2O + 3-Methyl-2-oxobutanoate + 5-10-Methylenetetrahydrofolate <=> Tetrahydrofolate + 2-Dehydropantoate | cytosol | 2.1.2.11 | SUDEN_RS08740 | -
2,3-Dihydroxy-3-methylbutanoate:NADP+ oxidoreductase (isomerizing) | NADPH + H+ + ALCTT <=> NADP + 2,3-Dihydroxy-isovalerate | cytosol | 1.1.1.86 | SUDEN_RS02820 | -
2,3-Dihydroxy-3-methylbutanoate hydro-lyase | 2,3-Dihydroxy-isovalerate => H2O + 3-Methyl-2-oxobutanoate | cytosol | 4.2.1.9 | SUDEN_RS00345 | -

Genes: SUDEN_RS05245, SUDEN_RS00345, SUDEN_RS10620, SUDEN_RS05900, SUDEN_RS04420, SUDEN_RS04665, SUDEN_RS02820, SUDEN_RS08740